One subsystem of Path2Models BMID000000140763, a genome-scale metabolic model of Salinispora arenicola (strain CNS-205): 19 reactions and 17 genes.
The model assigns no subsystems; reactions are grouped by the KEGG pathway of their KEGG reaction, so a group may be only a fragment of its pathway. Arrows are two-way because the pipeline did not curate directions.

- H2O + pyridoxamine 5'-phosphate(1-) + dioxygen ⇌ NH4(+) + pyridoxal 5'-phosphate + hydrogen peroxide in the intracellular. Pyridoxamine-5'-phosphate:oxygen oxidoreductase (deaminating) (EC 1.4.3.5), encoded by Sare_0512 or MetaCyc_GH66_65_MONOMER or MetaCyc_GH66_175_MONOMER or MetaCyc_GH66_2862_MONOMER or MetaCyc_GH66_3992_MONOMER or MetaCyc_GH66_4418_MONOMER or MetaCyc_GH66_522_MONOMER.
- H2O + dioxygen + pyridoxaminium(1+) ⇌ NH4(+) + hydrogen peroxide + pyridoxal in the intracellular. Pyridoxamine:oxygen oxidoreductase (deaminating) (EC 1.4.3.5), encoded by Sare_0512.
- H(+) + pyridoxal 5'-phosphate + ADP ⇌ ATP + pyridoxal in the intracellular. ATP:pyridoxal 5'-phosphotransferase (EC 2.7.1.35), encoded by Sare_2647 or MetaCyc_GH66_2680_MONOMER.
- dioxygen + pyridoxine ⇌ hydrogen peroxide + pyridoxal in the intracellular. Pyridoxine:oxygen oxidoreductase (deaminating) (EC 1.1.3.12, 1.4.3.5), encoded by Sare_0512.
- H(+) + pyridoxal + NADPH ⇌ pyridoxine + NADP(+) in the intracellular. Pyridoxine:NADP+ 4-oxidoreductase (EC 1.1.1.65), encoded by Sare_0512.
- H(+) + pyridoxine 5'-phosphate(2-) + ADP ⇌ ATP + pyridoxine in the intracellular. ATP:pyridoxine 5'-phosphotransferase (EC 2.7.1.-, 2.7.1.35), encoded by Sare_2647.
- H2O + pyridoxine 5'-phosphate(2-) ⇌ pyridoxine + phosphate in the intracellular. pyridoxine-5'-phosphate phosphohydrolase (EC 3.1.3.74), encoded by Sare_2647.
- pyridoxal + phosphate ⇌ pyridoxal 5'-phosphate + H2O in the intracellular. pyridoxal-5'-phosphate phosphohydrolase (EC 3.1.3.74), encoded by Sare_2647.
- H(+) + pyridoxal 5'-phosphate + 3 H2O + L-glutamate + phosphate ⇌ D-ribulose 5-phosphate(2-) + L-glutamine zwitterion + D-glyceraldehyde 3-phosphate in the intracellular. Pyridoxal 5-phosphate synthase (EC 4.3.3.6), encoded by Sare_1778 or Sare_1777.
- dioxygen + pyridoxine 5'-phosphate(2-) ⇌ pyridoxal 5'-phosphate + hydrogen peroxide in the intracellular. Pyridoxine 5-phosphate:oxygen oxidoreductase (EC 1.4.3.5), encoded by Sare_0512 or MetaCyc_GH66_522_MONOMER.
- H(+) + pyridoxamine 5'-phosphate(1-) + ADP ⇌ ATP + pyridoxaminium(1+) in the intracellular. ATP:pyridoxal 5'-phosphotransferase (EC 2.7.1.35), encoded by Sare_2647 or MetaCyc_GH66_2680_MONOMER.
- H2O + pyridoxamine 5'-phosphate(1-) ⇌ pyridoxaminium(1+) + phosphate in the intracellular. pyridoxamine-5'-phosphate phosphohydrolase (EC 3.1.3.74), encoded by Sare_2647.
- 2 H(+) + (2S)-2-amino-3-oxo-4-(phosphonatooxy)butanoate ⇌ 3-ammonio-2-oxopropyl phosphate(1-) + CO(2) in the intracellular. R07406 (EC 1.1.1.262), no gene assigned.
- H(+) + 2 H2O + pyridoxine 5'-phosphate(2-) + phosphate ⇌ 3-ammonio-2-oxopropyl phosphate(1-) + 1-deoxy-D-xylulose 5-phosphate(2-) in the intracellular. pyridoxine 5'-phosphate synthase (EC 2.6.99.2), no gene assigned.
- H2O + 4-(phosphonooxy)-L-threonine ⇌ 4-hydroxy-L-threonine + phosphate in the intracellular. O-Phospho-4-hydroxy-L-threonine phospho-lyase (adding water) (EC 4.2.3.1), encoded by Sare_0305 or Sare_4032.
- 2-oxoglutarate + 4-(phosphonooxy)-L-threonine ⇌ (R)-3-hydroxy-2-oxo-4-(phosphonatoooxy)butanoate + L-glutamate in the intracellular. O-Phospho-4-hydroxy-L-threonine:2-oxoglutarate aminotransferase (EC 2.6.1.52), encoded by Sare_0510 or MetaCyc_GH66_520_MONOMER.
- H(+) + NADH(2-) + (R)-3-hydroxy-2-oxo-4-(phosphonatoooxy)butanoate ⇌ 4-O-phosphonato-D-erythronate(3-) + NAD(+) in the intracellular. 4-phospho-D-erythronate:NAD+ 2-oxidoreductase (EC 1.1.1.290), encoded by MetaCyc_GH66_1146_MONOMER.
- H2O + D-erythrose 4-phosphate(2-) + NAD(+) ⇌ 2 H(+) + NADH(2-) + 4-O-phosphonato-D-erythronate(3-) in the intracellular. D-erythrose 4-phosphate:NAD+ oxidoreductase (EC 1.2.1.72), encoded by MetaCyc_GH66_3361_MONOMER.
- 2 H(+) + NADH(2-) + (2S)-2-amino-3-oxo-4-(phosphonatooxy)butanoate ⇌ 4-(phosphonooxy)-L-threonine + NAD(+) in the intracellular. NAD-dependent threonine 4-phosphate dehydrogenase (EC 1.1.1.262), no gene assigned.

Genes: Sare_1778, Sare_1777, Sare_0512, MetaCyc_GH66_65_MONOMER, MetaCyc_GH66_175_MONOMER, MetaCyc_GH66_2862_MONOMER, MetaCyc_GH66_3992_MONOMER, MetaCyc_GH66_4418_MONOMER, MetaCyc_GH66_522_MONOMER, Sare_2647, MetaCyc_GH66_2680_MONOMER, Sare_0305, Sare_4032, Sare_0510, MetaCyc_GH66_520_MONOMER, MetaCyc_GH66_1146_MONOMER, MetaCyc_GH66_3361_MONOMER

Subsystem: Vitamin B6 metabolism